One subsystem of AGORA2 Streptococcus mutans TCI 30, a genome-scale metabolic model of Streptococcus mutans TCI 30, version 2.01: 4 reactions and 9 genes.

1. Oxaloacetate Decarboxylase, EC 1.1.1.38, 1.1.1.40, 4.1.1.-, 4.1.1.3
   proton + Oxaloacetate -> Carbon dioxide + Pyruvate  (cytosol)
   Genes: KCK_RS0104610 or KCK_RS0104575 or KCK_RS0104580 or (KCK_RS0104185 or WP_019321222.1)

2. ATP:(R)-Glycerate 3-Phosphotransferase Ec:2.7.1.31
   ATP + D-glycerate -> 3-Phospho-D-glycerate + ADP + proton  (cytosol)
   Genes: (WP_019319721.1 or KCK_RS0105655) or KCK_RS0104265

3. Isocitrate:NADP+ Oxidoreductase (Decarboxylating) Ec:1.1.1.42
   Isocitrate + Nicotinamide adenine dinucleotide phosphate <-> oxalatosuccinate(3-) + proton + Nicotinamide adenine dinucleotide phosphate - reduced  (cytosol)
   Genes: KCK_RS0103045

4. Oxalosuccinate:NADP+ Oxidoreductase (Decarboxylating) Ec:1.1.1.42
   oxalatosuccinate(3-) + proton -> 2-Oxoglutarate + Carbon dioxide  (cytosol)
   Genes: KCK_RS0103045

Subsystem: Unassigned